Biosynthesis of ansamycins in Chlamydia trachomatis L2b/8200/07
Subsystem of Path2Models BMID000000142329, a genome-scale metabolic model of Chlamydia trachomatis L2b/8200/07. It holds 1 reaction and 1 gene.
The model assigns no subsystems; reactions are grouped by the KEGG pathway of their KEGG reaction, so a group may be only a fragment of its pathway. Arrows are two-way because the pipeline did not curate directions.

1. sedoheptulose-7-phosphate:D-glyceraldehyde-3-phosphate glycolaldehydetransferase (MNXR60191_i), EC 2.2.1.-, 2.2.1.1
   sedoheptulose 7-phosphate(2-) + 1-deoxy-1-imino-D-erythrose 4-phosphate <=> 3-amino-3-deoxy-D-fructose 6-phosphate + D-ribose 5-phosphate  (intracellular)
   Genes: L2B8200_00797